One subsystem of 671223.3 (emmamglass/ProbioticsAndWomensHealth), a genome-scale metabolic model of Cutibacterium modestum: 12 reactions and 19 genes.
The model file names no subsystems; reactions are grouped by the subsystem or pathway that their identifiers have in BiGG, VMH, KEGG or MetaCyc, so a group may be only a fragment of its pathway.
The model names genes by KEGG entries, such as prl:BCB70_11305. These are probably homologs, not this organism's own genes.

reaction | equation | compartment | EC | gene rule | PMID
Complex_II | Q + Succinate <=> QH2 + Fumarate | cytosol | 1.3.5.1 | prl:BCB70_11305 or prl:BCB70_11295 or caba:SBC2_75270 or prl:BCB70_01260 or prl:BCB70_11300 or gez:FE251_00440 or prl:BCB70_01265 or tdf:H9L22_16675 or prl:BCB70_01270 | -
Fumarate Hydratase | L-Malate <=> H2O + Fumarate | cytosol | 4.2.1.2 | prl:BCB70_06880 | -
Succinate Thiokinase | ATP + CoA + Succinate <=> ADP + Phosphate + Succinyl-CoA | cytosol | 6.2.1.5 | prl:BCB70_09600 or prl:BCB70_09605 | -
2-oxoacid dehydrogenase family protein | Succinyl-CoA + Dihydrolipoamide-E <=> S-Succinyldihydrolipoamide-E + CoA | cytosol | 2.3.1.61 | prl:BCB70_00045 | -
2-oxoglutarate dehydrogenase E1 component, putative / oxoglutarate decarboxylase, putative / alpha-ketoglutaric dehydrogenase, putative | 3-Carboxy-1-hydroxypropyl-ThPP + Enzyme N6-(lipoyl)lysine <=> S-Succinyldihydrolipoamide-E + TPP | cytosol | 1.2.4.2 | pac:PPA1261 | -
2-Oxoglutarate Dehydrogenase E1 Component, Putative / Oxoglutarate Decarboxylase, Putative / Alpha-Ketoglutaric Dehydrogenase, Putative | 2-Oxoglutarate + TPP + H+ => 3-Carboxy-1-hydroxypropyl-ThPP + CO2 | cytosol | 1.2.4.2 | pac:PPA1261 | -
Malate Dehydrogenase (Nad) | NAD + L-Malate <=> NADH + Oxaloacetate + H+ | cytosol | 1.1.1.299, 1.1.1.37 | prl:BCB70_09675 | -
Citrate Synthase | Oxaloacetate + H2O + Acetyl-CoA => Citrate + CoA + H+ | cytosol | 2.3.3.1, 2.3.3.16, 2.3.3.3 | prl:BCB70_06985 or prl:BCB70_11375 | -
Aconitate Hydratase | Citrate <=> H2O + cis-Aconitate | cytosol | 4.2.1.3, 4.2.1.4 | prl:BCB70_01905 | -
Aconitate Hydratase, Cytoplasmic, Putative / Citrate Hydro-Lyase/Aconitase, Putative | cis-Aconitate + H2O <=> Isocitrate | cytosol | 4.2.1.3 | prl:BCB70_01905 | -
Isocitrate:Nadp+ Oxidoreductase | Isocitrate + NADP <=> NADPH + H+ + Oxalosuccinate | cytosol | 1.1.1.42 | prl:BCB70_09685 | -
IDH (ambiguous) | Oxalosuccinate + H+ => 2-Oxoglutarate + CO2 | cytosol | 1.1.1.42, 4.1.1.- | prl:BCB70_09685 | -

Genes: prl:BCB70_06985, prl:BCB70_11375, prl:BCB70_09685, prl:BCB70_11305, prl:BCB70_11295, caba:SBC2_75270, prl:BCB70_01260, prl:BCB70_11300, gez:FE251_00440, prl:BCB70_01265, tdf:H9L22_16675, prl:BCB70_01270, prl:BCB70_09600, prl:BCB70_09605, prl:BCB70_09675, pac:PPA1261, prl:BCB70_01905, prl:BCB70_00045, prl:BCB70_06880

Subsystem: Citrate cycle (TCA cycle)